Sulfur metabolism in Peptoniphilus grossensis ph5
Subsystem of EMBL GEMs Peptoniphilus grossensis ph5, a genome-scale metabolic model of Peptoniphilus grossensis ph5. It holds 4 reactions and 1 gene.
The model file names no subsystems; reactions are grouped by the subsystem or pathway that their identifiers have in BiGG, VMH, KEGG or MetaCyc, so a group may be only a fragment of its pathway.

1. Adenosine 5'-phosphosulfate reductase; (APSR), EC 1.8.4.10
   Adenosine 5'-phosphosulfate + Reduced thioredoxin -> AMP + 2 H+ + Sulfite + Oxidized thioredoxin  (cytosol)

2. Thiosulfate Reductase (TSULR3e), EC 2.8.1.3
   2 Reduced glutathione + Thiosulfate <-> Oxidized glutathione + Hydrogen sulfide + Sulfite  (cytosol)

3. FMNH2 dependent monooxygenase (FDMOtau)
   Reduced FMN + O2 + Taurine -> Aminoacetaldehyde + FMN + H+ + H2O + Sulfite  (cytosol)

4. Aminoacetaldehyde oxidation (ALDD31)
   Aminoacetaldehyde + H2O + Nicotinamide adenine dinucleotide -> Glycine + 2 H+ + Nicotinamide adenine dinucleotide - reduced  (cytosol)
   Genes: WP_036731962.1